2702.525 (emmamglass/bacterialvaginosis_interactions): Primary bile acid biosynthesis
Organism: Gardnerella vaginalis
4 reactions and 1 gene.
The model file names no subsystems; reactions are grouped by the subsystem or pathway that their identifiers have in BiGG, VMH, KEGG or MetaCyc, so a group may be only a fragment of its pathway.
The model names genes by KEGG entries, such as metg:HT051_02635. These are probably homologs, not this organism's own genes.

reaction | equation | compartment | EC | gene rule | PMID
rxn02795_c: Glycochenodeoxycholate amidohydrolase | Glycochenodeoxycholate + H2O ⇌ Chenodiol + Glycine | cytosol | 3.5.1.24 | metg:HT051_02635 | -
rxn04068_c: Glycocholate amidohydrolase | Glycocholate + H2O ⇌ Cholate + Glycine | cytosol | 3.5.1.24 | metg:HT051_02635 | -
rxn02015_c: Taurocholate amidohydrolase | Taurocholate + H2O ⇌ Taurine + Cholate | cytosol | 3.5.1.24 | metg:HT051_02635 | -
rxn02796_c: chenodeoxycholoyltaurine amidohydrolase | Taurochenodeoxycholate + H2O ⇌ Taurine + Chenodiol | cytosol | 3.5.1.24, 3.5.1.74 | metg:HT051_02635 | -